One subsystem of Context-specific HBEC model from Recon3D via FASTCORE (MSBIDynamics/HMPV-Host-VBOF), a genome-scale metabolic model of Homo sapiens: 3 reactions and 5 genes.
The model file names no subsystems; reactions are grouped by the subsystem or pathway that their identifiers have in BiGG, VMH, KEGG or MetaCyc, so a group may be only a fragment of its pathway.

reaction | equation | compartment | EC | gene rule | PMID
L Tryptophanoxygen 2 3 oxidoreductase  decyclizing | O2 + L-Tryptophan → L Formylkynurenine | cytosol | 1.13.11.52, 1.13.11.11 | TDO2 or IDO2 or IDO1 | -
N Formyl L kynurenine amidohydrolase | L Formylkynurenine + H2O → L Kynurenine + Formate + H+ | cytosol | 3.5.1.9 | AFMID | -
Kynurenine 3 monooxygenase | L Kynurenine + H+ + NADPH + O2 → H2O + 3 Hydroxy L kynurenine + NADP+ | cytosol | 1.14.13.9 | KMO | -

Genes: AFMID, KMO, TDO2, IDO2, IDO1

Subsystem: Tryptophan metabolism